One subsystem of AA2 (Toepfer-Lab/C7-maize-syncom), a genome-scale metabolic model of an organism or community that the file does not name: 4 reactions and 1 gene.
The model file names no subsystems; reactions are grouped by the subsystem or pathway that their identifiers have in BiGG, VMH, KEGG or MetaCyc, so a group may be only a fragment of its pathway.

1. Cadmium  Cd2  transport out via proton antiport  cytosolexternal
   Cadmium [cytosol] + H+ [periplasm] => Cadmium [extracellular space] + H+ [cytosol]
   Genes: WP_079212175.1

2. Cadmium  Cd2  transport out via proton antiport  periplasmexternal
   Cadmium [periplasm] + H+ [periplasm] => Cadmium [extracellular space] + H+ [cytosol]
   Genes: WP_079212175.1

3. Zinc  Zn2  transport out via proton antiport  cytosolexternal
   H+ [periplasm] + Zinc [cytosol] => H+ [cytosol] + Zinc [extracellular space]
   Genes: WP_079212175.1

4. Zinc  Zn2  transport out via proton antiport  periplasmexternal
   H+ [periplasm] + Zinc [periplasm] => H+ [cytosol] + Zinc [extracellular space]
   Genes: WP_079212175.1

Subsystem: Heavy Metal Tolerance